One subsystem of AGORA2 Staphylococcus aureus M0562, a genome-scale metabolic model of Staphylococcus aureus M0562, version 2.01: 3 reactions and 3 genes.

reaction | equation | compartment | EC | gene rule | PMID
L-arabinitol:NADP oxidoreductase | L-arabinitol + NADP+ <-> L-arabinose + H+ + NADPH | cytosol | 1.1.1.21 | UII_RS07160 or UII_RS12445 | -
L-ribulose-5-phosphate 3-epimerase | L-Ribulose 5-phosphate <-> L-Xylulose 5-phosphate | cytosol | 5.1.3.22, 5.-.-.- | 1158535.3.1129_38.peg | -
UDPglucoseNAD+ oxidoreductase | H2O + 2 NAD+ + UDPglucose <-> 3 H+ + 2 NADH + UDP-D-glucuronate | cytosol | 1.1.1.22 | - | -

Subsystem: Pentose and glucuronate interconversions